Pathway: Metabolic pathways - Megasphaera massiliensis (part 3 of 5)
KEGG pathway mmax01100
Organism: Megasphaera massiliensis (Prokaryotes > Bacteria > other Bacillota > Megasphaera)
Derived from the reference map by orthology, which does not show that the pathway is active here.

[Thiamine biosynthesis, prokaryotes, AIR (+ DXP/tyrosine) => TMP/TPP (module M00127, partly present)]
Step 6: New starting compound: Aminoimidazole ribotide <=> 4-Amino-2-methyl-5-(phosphooxymethyl)pyrimidine. Aminoimidazole ribotide + S-Adenosyl-L-methionine <=> 4-Amino-2-methyl-5-(phosphooxymethyl)pyrimidine + 5'-Deoxyadenosine + L-Methionine + Formate + CO (R03472, EC 4.1.99.17). Catalysed by phosphomethylpyrimidine synthase: thiC (LCQ47_02810).
Step 7: 4-Amino-2-methyl-5-(phosphooxymethyl)pyrimidine <=> 4-Amino-5-hydroxymethyl-2-methylpyrimidine diphosphate. Reaction R04509 (thiD), as in step 3 of module M00899.
Step 8: 4-Amino-5-hydroxymethyl-2-methylpyrimidine diphosphate + 2-(2-Carboxy-4-methylthiazol-5-yl)ethyl phosphate <=> Thiamin monophosphate. 4-Amino-5-hydroxymethyl-2-methylpyrimidine diphosphate + 2-(2-Carboxy-4-methylthiazol-5-yl)ethyl phosphate <=> Thiamin monophosphate + Diphosphate + CO2 (R10712, EC 2.5.1.3). Catalysed by thiamine-phosphate pyrophosphorylase: LCQ47_08980, thiE.
Step 9: Thiamin monophosphate <=> Thiamin diphosphate. ATP + Thiamin monophosphate <=> ADP + Thiamin diphosphate (R00617, EC 2.7.4.16). Catalysed by thiamine-monophosphate kinase: thiL (LCQ47_10920).

[Siroheme biosynthesis, glutamyl-tRNA => siroheme (module M00846, partly present)]
Step 1: L-Glutamyl-tRNA(Glu) <=> (S)-4-Amino-5-oxopentanoate. L-Glutamyl-tRNA(Glu) + NADPH + H+ <=> (S)-4-Amino-5-oxopentanoate + tRNA(Glu) + NADP+ (R04109, EC 1.2.1.70). Catalysed by glutamyl-tRNA reductase: hemA (LCQ47_01990).
Step 2: (S)-4-Amino-5-oxopentanoate <=> 5-Aminolevulinate. 5-Aminolevulinate <=> (S)-4-Amino-5-oxopentanoate (R02272, EC 5.4.3.8). Catalysed by glutamate-1-semialdehyde 2,1-aminomutase: hemL (LCQ47_01995).
Step 3: 5-Aminolevulinate <=> Porphobilinogen. 2 5-Aminolevulinate <=> Porphobilinogen + 2 H2O (R00036, EC 4.2.1.24). Catalysed by porphobilinogen synthase: hemB (LCQ47_01985).
Step 4: Porphobilinogen <=> Hydroxymethylbilane. 4 Porphobilinogen + H2O <=> Hydroxymethylbilane + 4 Ammonia (R00084, EC 2.5.1.61). Catalysed by hydroxymethylbilane synthase: hemC (LCQ47_01975).
Step 5: Hydroxymethylbilane <=> Uroporphyrinogen III. Hydroxymethylbilane <=> Uroporphyrinogen III + H2O (R03165, EC 4.2.1.75). Catalysed by uroporphyrinogen III methyltransferase / synthase: cobA.
Step 6: Uroporphyrinogen III <=> Precorrin 2. Reaction R03194 (cobA), as in step 1 of module M00924.
Step 7: Precorrin 2 <=> Sirohydrochlorin. Reaction R03947 (LCQ47_01970), as in step 2 of module M00924.
Step 8: Sirohydrochlorin <=> Siroheme. Reaction R02864. No gene is listed for this step.

[Shikimate pathway, phosphoenolpyruvate + erythrose-4P => chorismate (module M00022, partly present)]
Step 1: Phosphoenolpyruvate + D-Erythrose 4-phosphate <=> 2-Dehydro-3-deoxy-D-arabino-heptonate 7-phosphate. Phosphoenolpyruvate + D-Erythrose 4-phosphate + H2O <=> 2-Dehydro-3-deoxy-D-arabino-heptonate 7-phosphate + Orthophosphate (R01826, EC 2.5.1.54). Catalysed by 3-deoxy-7-phosphoheptulonate synthase: LCQ47_04810; 3-deoxy-7-phosphoheptulonate synthase: aroF (LCQ47_09220).
Step 2: 2-Dehydro-3-deoxy-D-arabino-heptonate 7-phosphate <=> 3-Dehydroquinate. 2-Dehydro-3-deoxy-D-arabino-heptonate 7-phosphate <=> 3-Dehydroquinate + Orthophosphate (R03083, EC 4.2.3.4). Catalysed by 3-dehydroquinate synthase: aroB (LCQ47_09230).
Step 3: 3-Dehydroquinate <=> 3-Dehydroshikimate. 3-Dehydroquinate <=> 3-Dehydroshikimate + H2O (R03084, EC 4.2.1.10). Catalysed by 3-dehydroquinate dehydratase I: LCQ47_01685, aroD (LCQ47_09295).
Step 4: 3-Dehydroshikimate <=> Shikimate. Reaction R02413. No gene is listed for this step.
Step 5: Shikimate <=> Shikimate 3-phosphate. ATP + Shikimate <=> ADP + Shikimate 3-phosphate (R02412, EC 2.7.1.71). Catalysed by shikimate kinase: LCQ47_02015, LCQ47_09255.
Step 6: Shikimate 3-phosphate <=> 5-O-(1-Carboxyvinyl)-3-phosphoshikimate. Phosphoenolpyruvate + Shikimate 3-phosphate <=> Orthophosphate + 5-O-(1-Carboxyvinyl)-3-phosphoshikimate (R03460, EC 2.5.1.19). Catalysed by 3-phosphoshikimate 1-carboxyvinyltransferase: aroA (LCQ47_09235).
Step 7: 5-O-(1-Carboxyvinyl)-3-phosphoshikimate <=> Chorismate. 5-O-(1-Carboxyvinyl)-3-phosphoshikimate <=> Chorismate + Orthophosphate (R01714, EC 4.2.3.5). Catalysed by chorismate synthase: aroC (LCQ47_09240).

[De novo pyrimidine biosynthesis, glutamine (+ PRPP) => UMP (module M00051, partly present)]
Step 1: L-Glutamine <=> Carbamoyl phosphate. 2 ATP + L-Glutamine + HCO3- + H2O <=> 2 ADP + Orthophosphate + L-Glutamate + Carbamoyl phosphate (R00575, EC 6.3.5.5). Catalysed by carbamoyl-phosphate synthase large subunit: carB (LCQ47_05795); carbamoyl-phosphate synthase small subunit: LCQ47_05800.
Step 2: Carbamoyl phosphate <=> N-Carbamoyl-L-aspartate. Carbamoyl phosphate + L-Aspartate <=> Orthophosphate + N-Carbamoyl-L-aspartate (R01397, EC 2.1.3.2). Catalysed by aspartate carbamoyltransferase catalytic subunit: LCQ47_05810.
Step 3: N-Carbamoyl-L-aspartate <=> (S)-Dihydroorotate. (S)-Dihydroorotate + H2O <=> N-Carbamoyl-L-aspartate (R01993, EC 3.5.2.3). Catalysed by dihydroorotase: LCQ47_05805.
Step 4: (S)-Dihydroorotate <=> Orotate. (S)-Dihydroorotate + NAD+ <=> Orotate + H+ + NADH (R01869, EC 1.3.1.14). Catalysed by dihydroorotate dehydrogenase electron transfer subunit: LCQ47_01940; dihydroorotate dehydrogenase (NAD+) catalytic subunit: LCQ47_01935.
Step 5: Orotate + 5-Phospho-alpha-D-ribose 1-diphosphate <=> Orotidine 5'-phosphate. Orotidine 5'-phosphate + Diphosphate <=> Orotate + 5-Phospho-alpha-D-ribose 1-diphosphate (R01870, EC 2.4.2.10). Catalysed by orotate phosphoribosyltransferase: pyrE (LCQ47_05835).
Step 6: Orotidine 5'-phosphate <=> UMP. Orotidine 5'-phosphate <=> UMP + CO2 (R00965, EC 4.1.1.23). Catalysed by orotidine-5'-phosphate decarboxylase: pyrF (LCQ47_05840).

[Reductive acetyl-CoA pathway (Wood-Ljungdahl pathway) (module M00377, partly present)]
Step 1: CO2 <=> CO. CO + H2O + 2 Oxidized ferredoxin <=> CO2 + 2 Reduced ferredoxin + 2 H+ (R07157, EC 1.2.7.4). Catalysed by anaerobic carbon-monoxide dehydrogenase catalytic subunit: cooS (LCQ47_06945).
Step 2: From the substrate of step 1: CO2 <=> Formate. CO2 + Hydrogen <=> Formate (R12754, EC 1.17.98.5). Catalysed by formate dehydrogenase (hydrogenase) / hydrogen-dependent carbon dioxide reductase: fdhF (LCQ47_07100).
Step 3: Formate + Tetrahydrofolate <=> 10-Formyltetrahydrofolate. Tetrahydrofolate + Formate + ATP <=> ADP + Orthophosphate + 10-Formyltetrahydrofolate (R00943, EC 6.3.4.3). Catalysed by formate--tetrahydrofolate ligase: LCQ47_01795.
Step 4: 10-Formyltetrahydrofolate <=> 5,10-Methenyltetrahydrofolate. 5,10-Methenyltetrahydrofolate + H2O <=> 10-Formyltetrahydrofolate + H+ (R01655, EC 3.5.4.9). Catalysed by methylenetetrahydrofolate dehydrogenase (NADP+) / methenyltetrahydrofolate cyclohydrolase: LCQ47_04760; methenyltetrahydrofolate cyclohydrolase: LCQ47_01790.
Step 5: 5,10-Methenyltetrahydrofolate <=> 5,10-Methylenetetrahydrofolate. 5,10-Methylenetetrahydrofolate + NADP+ <=> 5,10-Methenyltetrahydrofolate + NADPH (R01220, EC 1.5.1.5). Catalysed by methylenetetrahydrofolate dehydrogenase (NADP+) / methenyltetrahydrofolate cyclohydrolase: LCQ47_04760.
Step 6: 5,10-Methylenetetrahydrofolate <=> 5-Methyltetrahydrofolate. 5-Methyltetrahydrofolate + NAD+ <=> 5,10-Methylenetetrahydrofolate + NADH + H+ (R07168, EC 1.5.1.54). Catalysed by methylenetetrahydrofolate reductase (NADH): metF (LCQ47_05755).
Step 7: CO + 5-Methyltetrahydrofolate => Tetrahydrofolate + Acetyl-CoA. Reaction R02289 then R08433 or R10243. No gene is listed for this step.

[C5 isoprenoid biosynthesis, non-mevalonate pathway (module M00096, partly present)]
Step 1: D-Glyceraldehyde 3-phosphate + Pyruvate <=> 1-Deoxy-D-xylulose 5-phosphate. Reaction R05636. No gene is listed for this step.
Step 2: 1-Deoxy-D-xylulose 5-phosphate <=> 2-C-Methyl-D-erythritol 4-phosphate. 2-C-Methyl-D-erythritol 4-phosphate + NADP+ <=> 1-Deoxy-D-xylulose 5-phosphate + NADPH + H+ (R05688, EC 1.1.1.267). Catalysed by 1-deoxy-D-xylulose-5-phosphate reductoisomerase: LCQ47_02750.
Step 3: 2-C-Methyl-D-erythritol 4-phosphate <=> 4-(Cytidine 5'-diphospho)-2-C-methyl-D-erythritol. 2-C-Methyl-D-erythritol 4-phosphate + CTP <=> 4-(Cytidine 5'-diphospho)-2-C-methyl-D-erythritol + Diphosphate (R05633, EC 2.7.7.60). Catalysed by 2-C-methyl-D-erythritol 4-phosphate cytidylyltransferase / 2-C-methyl-D-erythritol 2,4-cyclodiphosphate synthase: ispD (LCQ47_12125).
Step 4: 4-(Cytidine 5'-diphospho)-2-C-methyl-D-erythritol <=> 2-Phospho-4-(cytidine 5'-diphospho)-2-C-methyl-D-erythritol. 4-(Cytidine 5'-diphospho)-2-C-methyl-D-erythritol + ATP <=> 2-Phospho-4-(cytidine 5'-diphospho)-2-C-methyl-D-erythritol + ADP (R05634, EC 2.7.1.148). Catalysed by 4-diphosphocytidyl-2-C-methyl-D-erythritol kinase: ispE (LCQ47_05060).
Step 5: 2-Phospho-4-(cytidine 5'-diphospho)-2-C-methyl-D-erythritol <=> 2-C-Methyl-D-erythritol 2,4-cyclodiphosphate. 2-Phospho-4-(cytidine 5'-diphospho)-2-C-methyl-D-erythritol <=> 2-C-Methyl-D-erythritol 2,4-cyclodiphosphate + CMP (R05637, EC 4.6.1.12). Catalysed by 2-C-methyl-D-erythritol 4-phosphate cytidylyltransferase / 2-C-methyl-D-erythritol 2,4-cyclodiphosphate synthase: ispD.
Step 6: 2-C-Methyl-D-erythritol 2,4-cyclodiphosphate <=> 1-Hydroxy-2-methyl-2-butenyl 4-diphosphate. 2-C-Methyl-D-erythritol 2,4-cyclodiphosphate + 2 Reduced ferredoxin <=> 1-Hydroxy-2-methyl-2-butenyl 4-diphosphate + H2O + 2 Oxidized ferredoxin (R08689, EC 1.17.7.1). Catalysed by (E)-4-hydroxy-3-methylbut-2-enyl-diphosphate synthase: ispG (LCQ47_02740). Alternatively: 1-Hydroxy-2-methyl-2-butenyl 4-diphosphate + H2O + Oxidized flavodoxin <=> 2-C-Methyl-D-erythritol 2,4-cyclodiphosphate + Reduced flavodoxin (R10859, EC 1.17.7.3). Catalysed by (E)-4-hydroxy-3-methylbut-2-enyl-diphosphate synthase: ispG.
Step 7: 1-Hydroxy-2-methyl-2-butenyl 4-diphosphate <=> Isopentenyl diphosphate. Reaction R05884. No gene is listed for this step.
Step 8: Isopentenyl diphosphate <=> Dimethylallyl diphosphate. Reaction R01123. No gene is listed for this step.

[Pimeloyl-ACP biosynthesis, BioC-BioH pathway, malonyl-ACP => pimeloyl-ACP (module M00572, partly present)]
Step 1: Malonyl-[acyl-carrier protein] <=> Malonyl-[acp] methyl ester. Reaction R09543. No gene is listed for this step.
Step 2: Malonyl-[acp] methyl ester <=> 3-Ketoglutaryl-[acp] methyl ester. Malonyl-[acp] methyl ester + Malonyl-[acyl-carrier protein] <=> 3-Ketoglutaryl-[acp] methyl ester + CO2 + Acyl-carrier protein (R10115, EC 2.3.1.179). Catalysed by 3-oxoacyl-[acyl-carrier-protein] synthase II: fabF.
Step 3: 3-Ketoglutaryl-[acp] methyl ester <=> 3-Hydroxyglutaryl-[acp] methyl ester. 3-Ketoglutaryl-[acp] methyl ester + NADPH + H+ <=> 3-Hydroxyglutaryl-[acp] methyl ester + NADP+ (R10116, EC 1.1.1.100). Catalysed by 3-oxoacyl-[acyl-carrier protein] reductase: fabG.
Step 4: 3-Hydroxyglutaryl-[acp] methyl ester <=> Enoylglutaryl-[acp] methyl ester. 3-Hydroxyglutaryl-[acp] methyl ester <=> Enoylglutaryl-[acp] methyl ester + H2O (R10117, EC 4.2.1.59). Catalysed by 3-hydroxyacyl-[acyl-carrier-protein] dehydratase: fabZ.
Step 5: Enoylglutaryl-[acp] methyl ester <=> Glutaryl-[acp] methyl ester. Reaction R10118. No gene is listed for this step.
Step 6: Glutaryl-[acp] methyl ester <=> 3-Ketopimeloyl-[acp] methyl ester. Glutaryl-[acp] methyl ester + Malonyl-[acyl-carrier protein] <=> 3-Ketopimeloyl-[acp] methyl ester + CO2 + Acyl-carrier protein (R10119, EC 2.3.1.179). Catalysed by 3-oxoacyl-[acyl-carrier-protein] synthase II: fabF.
Step 7: 3-Ketopimeloyl-[acp] methyl ester <=> 3-Hydroxypimeloyl-[acp] methyl ester. 3-Ketopimeloyl-[acp] methyl ester + NADPH + H+ <=> 3-Hydroxypimeloyl-[acp] methyl ester + NADP+ (R10120, EC 1.1.1.100). Catalysed by 3-oxoacyl-[acyl-carrier protein] reductase: fabG.
Step 8: 3-Hydroxypimeloyl-[acp] methyl ester <=> Enoylpimeloyl-[acp] methyl ester. 3-Hydroxypimeloyl-[acp] methyl ester <=> Enoylpimeloyl-[acp] methyl ester + H2O (R10121, EC 4.2.1.59). Catalysed by 3-hydroxyacyl-[acyl-carrier-protein] dehydratase: fabZ.
Step 9: Enoylpimeloyl-[acp] methyl ester <=> Pimeloyl-[acyl-carrier protein] methyl ester. Reaction R10122. No gene is listed for this step.
Step 10: Pimeloyl-[acyl-carrier protein] methyl ester <=> Pimeloyl-[acyl-carrier protein]. Reaction R09725. No gene is listed for this step.

[Arginine biosynthesis, glutamate => acetylcitrulline => arginine (module M00845, partly present)]
Step 1: L-Glutamate <=> N-Acetyl-L-glutamate. Reaction R00259. No gene is listed for this step.
Step 2: N-Acetyl-L-glutamate <=> N-Acetyl-L-glutamate 5-phosphate. ATP + N-Acetyl-L-glutamate <=> ADP + N-Acetyl-L-glutamate 5-phosphate (R02649, EC 2.7.2.8). Catalysed by acetylglutamate kinase: argB (LCQ47_05770).
Step 3: N-Acetyl-L-glutamate 5-phosphate <=> N-Acetyl-L-glutamate 5-semialdehyde. N-Acetyl-L-glutamate 5-semialdehyde + Orthophosphate + NADP+ <=> N-Acetyl-L-glutamate 5-phosphate + NADPH + H+ (R03443, EC 1.2.1.38). Catalysed by N-acetyl-gamma-glutamyl-phosphate reductase: argC (LCQ47_05780).
Step 4: N-Acetyl-L-glutamate 5-semialdehyde <=> N-Acetylornithine. N-Acetylornithine + 2-Oxoglutarate <=> N-Acetyl-L-glutamate 5-semialdehyde + L-Glutamate (R02283, EC 2.6.1.11). Catalysed by acetylornithine/N-succinyldiaminopimelate aminotransferase: LCQ47_05765.
Step 5: N-Acetylornithine + Carbamoyl phosphate <=> N-Acetyl-L-citrulline. Reaction R07245. No gene is listed for this step.
Step 6: N-Acetyl-L-citrulline <=> L-Citrulline. Reaction R09107. No gene is listed for this step.
Step 7: L-Citrulline + L-Aspartate <=> N-(L-Arginino)succinate. Reaction R01954 (LCQ47_05030), as in step 2 of module M00844.
Step 8: N-(L-Arginino)succinate <=> L-Arginine + Fumarate. Reaction R01086 (argH), as in step 3 of module M00844.

[Guanine ribonucleotide biosynthesis, IMP => GDP,GTP (module M00050, partly present)]
Step 1: IMP <=> Xanthosine 5'-phosphate. IMP + NAD+ + H2O <=> Xanthosine 5'-phosphate + NADH + H+ (R01130, EC 1.1.1.205). Catalysed by IMP dehydrogenase: guaB (LCQ47_10345).
Step 2: Xanthosine 5'-phosphate <=> GMP. ATP + Xanthosine 5'-phosphate + Ammonia <=> AMP + Diphosphate + GMP (R01230, EC 6.3.5.2). Catalysed by GMP synthase (glutamine-hydrolysing): guaA (LCQ47_11010). Alternatively: ATP + Xanthosine 5'-phosphate + L-Glutamine + H2O <=> AMP + Diphosphate + GMP + L-Glutamate (R01231, EC 6.3.5.2). Catalysed by GMP synthase (glutamine-hydrolysing): guaA.
Step 3: GMP <=> GDP. ATP + GMP <=> ADP + GDP (R00332, EC 2.7.4.8). Catalysed by guanylate kinase: gmk (LCQ47_02630).
Step 4: GDP <=> GTP. Reaction R00330. No gene is listed for this step.

[Molybdenum cofactor biosynthesis, GTP => molybdenum cofactor (module M00880, partly present)]
Step 1: GTP <=> (8S)-3',8-Cyclo-7,8-dihydroguanosine 5'-triphosphate. GTP + S-Adenosyl-L-methionine + Reduced acceptor <=> (8S)-3',8-Cyclo-7,8-dihydroguanosine 5'-triphosphate + 5'-Deoxyadenosine + L-Methionine + Acceptor (R09394, EC 4.1.99.22). Catalysed by GTP 3',8-cyclase: moaA (LCQ47_07075).
Step 2: (8S)-3',8-Cyclo-7,8-dihydroguanosine 5'-triphosphate <=> Precursor Z. (8S)-3',8-Cyclo-7,8-dihydroguanosine 5'-triphosphate + H2O <=> Precursor Z + Diphosphate (R11372, EC 4.6.1.17). Catalysed by cyclic pyranopterin monophosphate synthase: moaC (LCQ47_07080).
Step 3: Precursor Z <=> Molybdopterin. Reaction R09395. No gene is listed for this step.
Step 4: Molybdopterin <=> Adenylated molybdopterin. ATP + Molybdopterin <=> Diphosphate + Adenylated molybdopterin (R09726, EC 2.7.7.75). Catalysed by molybdopterin adenylyltransferase: LCQ47_04710; molybdopterin adenylyltransferase: LCQ47_07070.
Step 5: Adenylated molybdopterin <=> Molybdoenzyme molybdenum cofactor. Adenylated molybdopterin + Molybdate <=> Molybdoenzyme molybdenum cofactor + AMP + H2O (R09735, EC 2.10.1.1). Catalysed by molybdopterin molybdotransferase: LCQ47_07110.

[Pyrimidine deoxyribonucleotide biosynthesis, UDP => dTTP (module M00938, partly present)]
Step 1: UDP <=> dUDP. dUDP + Thioredoxin disulfide + H2O <=> Thioredoxin + UDP (R02018, EC 1.17.4.1). Catalysed by ribonucleoside-diphosphate reductase alpha chain: LCQ47_09855.
Step 2: dUDP <=> dUTP. Reaction R02331. No gene is listed for this step.
Step 3: dUTP <=> dUMP. dUTP + H2O <=> dUMP + Diphosphate (R02100, EC 3.6.1.23). Catalysed by dUTP diphosphatase: LCQ47_00555.
Step 4: dUMP <=> dTMP. dUMP + 5,10-Methylenetetrahydrofolate <=> Dihydrofolate + dTMP (R02101, EC 2.1.1.45). Catalysed by thymidylate synthase: LCQ47_00145.
Step 5: dTMP <=> dTDP. ATP + dTMP <=> ADP + dTDP (R02094, EC 2.7.4.9). Catalysed by dTMP kinase: LCQ47_03625, LCQ47_08515.
Step 6: dTDP <=> dTTP. Reaction R02093. No gene is listed for this step.

[Adenine ribonucleotide degradation, AMP => Urate (module M00958, partly present)]
Step 1: AMP <=> IMP. Reaction R00181. No gene is listed for this step.
Step 2: IMP <=> Inosine. IMP + H2O <=> Inosine + Orthophosphate (R01126, EC 3.1.3.5). Catalysed by 5'/3'-nucleotidase: surE (LCQ47_10370).
Step 3: From the substrate of step 1: AMP <=> Adenosine. AMP + H2O <=> Adenosine + Orthophosphate (R00183, EC 3.1.3.5). Catalysed by 5'/3'-nucleotidase: surE.
Step 4: Adenosine <=> Inosine. Adenosine + H2O <=> Inosine + Ammonia (R01560, EC 3.5.4.4). Catalysed by purine-nucleoside/S-methyl-5'-thioadenosine phosphorylase / adenosine deaminase: pgeF (LCQ47_09720).
Step 5: Inosine <=> Hypoxanthine. Inosine + Orthophosphate <=> Hypoxanthine + alpha-D-Ribose 1-phosphate (R01863, EC 2.4.2.1). Catalysed by purine-nucleoside phosphorylase: deoD (LCQ47_03490); purine-nucleoside/S-methyl-5'-thioadenosine phosphorylase / adenosine deaminase: pgeF.
Step 6: Hypoxanthine <=> Xanthine. Reaction R01768 or R01769. No gene is listed for this step.
Step 7: Xanthine <=> Urate. Reaction R02103 or R02107. No gene is listed for this step.

[Phenylalanine biosynthesis, chorismate => phenylpyruvate => phenylalanine (module M00024, partly present)]
Step 1: Chorismate <=> Prephenate (R01715, EC 5.4.99.5). Catalysed by chorismate mutase: LCQ47_00315; chorismate mutase: LCQ47_10160; chorismate mutase / prephenate dehydratase: pheA (LCQ47_09245).
Step 2: Prephenate <=> Phenylpyruvate. Prephenate <=> Phenylpyruvate + H2O + CO2 (R01373, EC 4.2.1.51). Catalysed by chorismate mutase / prephenate dehydratase: pheA.
Step 3: Phenylpyruvate <=> L-Phenylalanine. L-Phenylalanine + 2-Oxoglutarate <=> Phenylpyruvate + L-Glutamate (R00694, EC 2.6.1.1, 2.6.1.9). Catalysed by histidinol-phosphate aminotransferase: hisC; aspartate aminotransferase: LCQ47_04335, LCQ47_07375.

[Tyrosine biosynthesis, chorismate => HPP => tyrosine (module M00025, partly present)]
Step 1: Chorismate <=> Prephenate. Reaction R01715 (LCQ47_00315, LCQ47_10160, pheA), as in step 1 of module M00024.
Step 2: Prephenate <=> 3-(4-Hydroxyphenyl)pyruvate. Prephenate + NAD+ <=> 3-(4-Hydroxyphenyl)pyruvate + CO2 + NADH + H+ (R01728, EC 1.3.1.12). Catalysed by prephenate dehydrogenase: LCQ47_09225.
Step 3: 3-(4-Hydroxyphenyl)pyruvate <=> L-Tyrosine. L-Tyrosine + 2-Oxoglutarate <=> 3-(4-Hydroxyphenyl)pyruvate + L-Glutamate (R00734, EC 2.6.1.1, 2.6.1.9). Catalysed by histidinol-phosphate aminotransferase: hisC; aspartate aminotransferase: LCQ47_04335, LCQ47_07375.

[C10-C20 isoprenoid biosynthesis, bacteria (module M00364, partly present)]
Step 1: Dimethylallyl diphosphate + Isopentenyl diphosphate <=> Geranyl diphosphate. Dimethylallyl diphosphate + Isopentenyl diphosphate <=> Diphosphate + Geranyl diphosphate (R01658, EC 2.5.1.1). Catalysed by geranylgeranyl diphosphate synthase, type II: LCQ47_04645.
Step 2: Geranyl diphosphate + Isopentenyl diphosphate <=> trans,trans-Farnesyl diphosphate. Geranyl diphosphate + Isopentenyl diphosphate <=> Diphosphate + trans,trans-Farnesyl diphosphate (R02003, EC 2.5.1.10). Catalysed by geranylgeranyl diphosphate synthase, type II: LCQ47_04645.
Step 3: trans,trans-Farnesyl diphosphate + Isopentenyl diphosphate <=> Geranylgeranyl diphosphate. trans,trans-Farnesyl diphosphate + Isopentenyl diphosphate <=> Diphosphate + Geranylgeranyl diphosphate (R02061, EC 2.5.1.29). Catalysed by geranylgeranyl diphosphate synthase, type II: LCQ47_04645.

[Methionine degradation (module M00035, partly present)]
Step 1: L-Methionine <=> S-Adenosyl-L-methionine. Orthophosphate + Diphosphate + S-Adenosyl-L-methionine <=> ATP + L-Methionine + H2O (R00177, EC 2.5.1.6). Catalysed by S-adenosylmethionine synthetase: metK (LCQ47_02605).
Step 2: S-Adenosyl-L-methionine <=> S-Adenosyl-L-homocysteine. S-Adenosyl-L-methionine + DNA cytosine <=> S-Adenosyl-L-homocysteine + 5-Methylcytosine in DNA (R04858, EC 2.1.1.37). Catalysed by DNA (cytosine-5)-methyltransferase 1: LCQ47_06700, dcm (LCQ47_11500), LCQ47_11535.
Step 3: S-Adenosyl-L-homocysteine <=> L-Homocysteine. S-Adenosyl-L-homocysteine + H2O <=> Adenosine + L-Homocysteine (R00192, EC 3.13.2.1). Catalysed by adenosylhomocysteinase: LCQ47_01085.
Step 4: L-Serine + L-Homocysteine <=> L-Cystathionine. Reaction R01290. No gene is listed for this step.

[Adenine ribonucleotide biosynthesis, IMP => ADP,ATP (module M00049, partly present)]
Step 1: IMP <=> N6-(1,2-Dicarboxyethyl)-AMP. GTP + IMP + L-Aspartate <=> GDP + Orthophosphate + N6-(1,2-Dicarboxyethyl)-AMP (R01135, EC 6.3.4.4). Catalysed by adenylosuccinate synthase: LCQ47_07975.
Step 2: N6-(1,2-Dicarboxyethyl)-AMP <=> AMP. N6-(1,2-Dicarboxyethyl)-AMP <=> Fumarate + AMP (R01083, EC 4.3.2.2). Catalysed by adenylosuccinate lyase: purB.
Step 3: AMP <=> ADP. ATP + AMP <=> 2 ADP (R00127, EC 2.7.4.3). Catalysed by adenylate kinase: LCQ47_05905.
Step 4: ADP <=> ATP. Reaction R00331. No gene is listed for this step.

[Pyrimidine ribonucleotide biosynthesis, UMP => UDP/UTP,CDP/CTP (module M00052, partly present)]
Step 1: UMP <=> UDP. ATP + UMP <=> ADP + UDP (R00158, EC 2.7.4.22). Catalysed by uridylate kinase: pyrH (LCQ47_02775).
Step 2: UDP <=> UTP. Reaction R00156. No gene is listed for this step.
Step 3: UTP <=> CTP. ATP + UTP + Ammonia <=> ADP + Orthophosphate + CTP (R00571, EC 6.3.4.2). Catalysed by CTP synthase: LCQ47_05410. Alternatively: ATP + UTP + L-Glutamine + H2O <=> ADP + Orthophosphate + CTP + L-Glutamate (R00573, EC 6.3.4.2). Catalysed by CTP synthase: LCQ47_05410.
Step 4: CTP <=> CDP. Reaction R00570. No gene is listed for this step.

[Polyamine biosynthesis, arginine => agmatine => putrescine => spermidine (module M00133, partly present)]
Step 1: L-Arginine <=> Agmatine. L-Arginine <=> Agmatine + CO2 (R00566, EC 4.1.1.19). Catalysed by arginine decarboxylase: LCQ47_08510.
Step 2: Agmatine <=> Putrescine. Reaction R01157. No gene is listed for this step.
Step 3: New starting compound: S-Adenosyl-L-methionine <=> S-Adenosylmethioninamine. S-Adenosyl-L-methionine + H+ <=> S-Adenosylmethioninamine + CO2 (R00178, EC 4.1.1.50). Catalysed by S-adenosylmethionine decarboxylase: LCQ47_00370, speD (LCQ47_02660).
Step 4: S-Adenosylmethioninamine + Putrescine <=> Spermidine. S-Adenosylmethioninamine + Putrescine <=> 5'-Methylthioadenosine + Spermidine (R01920, EC 2.5.1.16). Catalysed by spermidine synthase: speE (LCQ47_05485).

[Biotin biosynthesis, pimeloyl-ACP/CoA => biotin (module M00123, partly present)]
Step 1: Pimeloyl-[acyl-carrier protein] <=> 8-Amino-7-oxononanoate. Reaction R10124. No gene is listed for this step.
Step 2: New starting compound: Pimeloyl-CoA <=> 8-Amino-7-oxononanoate. Reaction R03210. No gene is listed for this step.
Step 3: 8-Amino-7-oxononanoate <=> 7,8-Diaminononanoate. S-Adenosyl-L-methionine + 8-Amino-7-oxononanoate <=> S-Adenosyl-4-methylthio-2-oxobutanoate + 7,8-Diaminononanoate (R03231, EC 2.6.1.62). Catalysed by adenosylmethionine---8-amino-7-oxononanoate aminotransferase: bioA (LCQ47_08295).
Step 4: 7,8-Diaminononanoate <=> Dethiobiotin. ATP + 7,8-Diaminononanoate + CO2 <=> ADP + Orthophosphate + Dethiobiotin (R03182, EC 6.3.3.3). Catalysed by dethiobiotin synthetase: bioD (LCQ47_08300).
Step 5: Dethiobiotin <=> Biotin. Dethiobiotin + Sulfur donor + 2 S-Adenosyl-L-methionine + 2 e- + 2 H+ <=> Biotin + 2 L-Methionine + 2 5'-Deoxyadenosine (R01078, EC 2.8.1.6). Catalysed by biotin synthase: bioB (LCQ47_02020), hydE (LCQ47_09630).

[Isoleucine biosynthesis, pyruvate => 2-oxobutanoate (module M00535, partly present)]
Step 1: Pyruvate <=> (R)-2-Methylmalate. Reaction R07399. No gene is listed for this step.
Step 2: (R)-2-Methylmalate <=> 2-Methylmaleate. (R)-2-Methylmalate <=> 2-Methylmaleate + H2O (R03896, EC 4.2.1.35). Catalysed by 3-isopropylmalate/(R)-2-methylmalate dehydratase large subunit: leuC, LCQ47_06420; 3-isopropylmalate/(R)-2-methylmalate dehydratase small subunit: LCQ47_00750, leuD.
Step 3: 2-Methylmaleate <=> D-erythro-3-Methylmalate. 2-Methylmaleate + H2O <=> D-erythro-3-Methylmalate (R03898, EC 4.2.1.35). Catalysed by 3-isopropylmalate/(R)-2-methylmalate dehydratase large subunit: leuC, LCQ47_06420; 3-isopropylmalate/(R)-2-methylmalate dehydratase small subunit: LCQ47_00750, leuD.
Step 4: D-erythro-3-Methylmalate <=> 2-Oxobutanoate. 2-Oxobutanoate + CO2 + NADH + H+ <=> D-erythro-3-Methylmalate + NAD+ (R00994, EC 1.1.1.85). Catalysed by 3-isopropylmalate dehydrogenase: leuB.

[Fatty acid biosynthesis, initiation (module M00082, partly present)]
Step 1: Acetyl-CoA <=> Malonyl-CoA. Reaction R00742. No gene is listed for this step.
Step 2: Malonyl-CoA <=> Malonyl-[acyl-carrier protein]. Malonyl-CoA + Acyl-carrier protein <=> CoA + Malonyl-[acyl-carrier protein] (R01626, EC 2.3.1.39). Catalysed by [acyl-carrier-protein] S-malonyltransferase: fabD (LCQ47_04900).
Step 3: From the substrate of step 1: Acetyl-CoA <=> Acetyl-[acyl-carrier protein]. Reaction R01624. No gene is listed for this step.
Step 4: Acetyl-[acyl-carrier protein] + Malonyl-[acyl-carrier protein] <=> Acetoacetyl-[acp]. Reaction R04355 (fabF), as in step 1 of module M00083.
Alternative to steps 3-4: Acetyl-CoA + Malonyl-[acyl-carrier protein] <=> Acetoacetyl-[acp]. Acetyl-CoA + Malonyl-[acyl-carrier protein] <=> Acetoacetyl-[acp] + CoA + CO2 (R10707, EC 2.3.1.180). Catalysed by 3-oxoacyl-[acyl-carrier-protein] synthase III: LCQ47_04905.

[Guanine ribonucleotide degradation, GMP => Urate (module M00959, partly present)]
Step 1: GMP <=> Guanosine. GMP + H2O <=> Guanosine + Orthophosphate (R01227, EC 3.1.3.5). Catalysed by 5'/3'-nucleotidase: surE.
Step 2: Guanosine <=> Guanine. Guanosine + Orthophosphate <=> Guanine + alpha-D-Ribose 1-phosphate (R02147, EC 2.4.2.1). Catalysed by purine-nucleoside phosphorylase: deoD; purine-nucleoside/S-methyl-5'-thioadenosine phosphorylase / adenosine deaminase: pgeF.
Step 3: Guanine <=> Xanthine. Guanine + H2O <=> Xanthine + Ammonia (R01676, EC 3.5.4.3). Catalysed by guanine deaminase: LCQ47_08245.
Step 4: Xanthine <=> Urate. Reaction R02103 or R02107. No gene is listed for this step.

[Pantothenate biosynthesis, 2-oxoisovalerate/spermine => pantothenate (module M00913, partly present)]
Step 1: 3-Methyl-2-oxobutanoic acid <=> 2-Dehydropantoate. 5,10-Methylenetetrahydrofolate + 3-Methyl-2-oxobutanoic acid + H2O <=> Tetrahydrofolate + 2-Dehydropantoate (R01226, EC 2.1.2.11). Catalysed by 3-methyl-2-oxobutanoate hydroxymethyltransferase: panB (LCQ47_11560).
Step 2: 2-Dehydropantoate <=> (R)-Pantoate. Reaction R02472. No gene is listed for this step.
Step 3: New starting compound: Spermine <=> 3-Aminopropanal. Reaction R09076. No gene is listed for this step.
Step 4: 3-Aminopropanal <=> beta-Alanine. 3-Aminopropanal + NAD+ + H2O <=> beta-Alanine + NADH + H+ (R00904, EC 1.2.1.3). Catalysed by aldehyde dehydrogenase (NAD+): LCQ47_03465, LCQ47_11595.
Step 5: (R)-Pantoate + beta-Alanine <=> Pantothenate. ATP + (R)-Pantoate + beta-Alanine <=> AMP + Diphosphate + Pantothenate (R02473, EC 6.3.2.1). Catalysed by pantoate--beta-alanine ligase: panC (LCQ47_07920).

[Citrate cycle, first carbon oxidation, oxaloacetate => 2-oxoglutarate (module M00010, partly present)]
Step 1: Oxaloacetate + Acetyl-CoA <=> Citrate. Citrate + CoA <=> Acetyl-CoA + H2O + Oxaloacetate (R00351, EC 2.3.3.5). Catalysed by 2-methylcitrate synthase: LCQ47_07745.
Step 2: Citrate <=> Isocitrate. Reaction R01325 then R01900 or R01324. No gene is listed for this step.
Step 3: Isocitrate <=> 2-Oxoglutarate. Isocitrate + NAD+ <=> 2-Oxoglutarate + CO2 + NADH + H+ (R00709, EC 1.1.1.41). Catalysed by isocitrate dehydrogenase (NAD+): LCQ47_07750.

[Glycogen degradation, glycogen => glucose-6P (module M00855, partly present)]
Step 1: Starch <=> D-Glucose 1-phosphate. Starch + Orthophosphate <=> Amylose + D-Glucose 1-phosphate (R02111, EC 2.4.1.1). Catalysed by glycogen phosphorylase: LCQ47_02195.
Step 2: D-Glucose 1-phosphate <=> D-Glucose 6-phosphate (R08639, EC 5.4.2.2). Catalysed by phosphoglucomutase: LCQ47_02115.

[GDP-DDmanHep biosynthesis, sedoheptulose-7P => GDP-DDmanHep (module M01028, partly present)]
Step 1: Sedoheptulose 7-phosphate <=> D-glycero-alpha-D-manno-Heptose 7-phosphate (R09769, EC 5.3.1.28). Catalysed by D-sedoheptulose 7-phosphate isomerase: LCQ47_05185, gmhA.
Step 2: D-glycero-alpha-D-manno-Heptose 7-phosphate <=> D-glycero-alpha-D-manno-Heptose 1,7-bisphosphate. Reaction R09770. No gene is listed for this step.
Step 3: D-glycero-alpha-D-manno-Heptose 1,7-bisphosphate <=> D-glycero-alpha-D-manno-Heptose 1-phosphate. D-glycero-alpha-D-manno-Heptose 1,7-bisphosphate + H2O <=> D-glycero-alpha-D-manno-Heptose 1-phosphate + Orthophosphate (R09771, EC 3.1.3.83). Catalysed by D-glycero-D-manno-heptose 1,7-bisphosphate phosphatase: LCQ47_03370.
Step 4: D-glycero-alpha-D-manno-Heptose 1-phosphate <=> GDP-D-glycero-alpha-D-manno-heptose. Reaction R09772. No gene is listed for this step.

[Further reactions]
Hexanoyl-CoA <=> trans-Hex-2-enoyl-CoA. Hexanoyl-CoA + FAD <=> trans-Hex-2-enoyl-CoA + FADH2 (R04751, EC 1.3.8.1). Catalysed by butyryl-CoA dehydrogenase: LCQ47_06135, LCQ47_07605, LCQ47_09435, LCQ47_11725.
3-Oxohexanoyl-CoA <=> Butanoyl-CoA + Acetyl-CoA. Acetyl-CoA + Butanoyl-CoA <=> CoA + 3-Oxohexanoyl-CoA (R01177, EC 2.3.1.9). Catalysed by acetyl-CoA C-acetyltransferase: LCQ47_04540, LCQ47_04545.
Butanoyl-CoA <=> Crotonoyl-CoA. Butanoyl-CoA + FAD <=> FADH2 + Crotonoyl-CoA (R01175, EC 1.3.8.1). Catalysed by butyryl-CoA dehydrogenase: LCQ47_06135, LCQ47_07605, LCQ47_09435, LCQ47_11725.
Crotonoyl-CoA <=> (S)-3-Hydroxybutanoyl-CoA. (S)-3-Hydroxybutanoyl-CoA <=> Crotonoyl-CoA + H2O (R03026, EC 4.2.1.150). Catalysed by short-chain-enoyl-CoA hydratase: LCQ47_07610, LCQ47_11385.
Acetoacetyl-CoA <=> Acetyl-CoA. 2 Acetyl-CoA <=> CoA + Acetoacetyl-CoA (R00238, EC 2.3.1.9). Catalysed by acetyl-CoA C-acetyltransferase: LCQ47_04540, LCQ47_04545.
Fumarate <=> (S)-Malate. (S)-Malate <=> Fumarate + H2O (R01082, EC 4.2.1.2). Catalysed by fumarate hydratase, class II: fumC (LCQ47_02420).
2-Hydroxymuconate <=> gamma-Oxalocrotonate (R03966, EC 5.3.2.6). Catalysed by 4-oxalocrotonate tautomerase: LCQ47_00800.
4-Hydroxy-2-oxopentanoate <=> Pyruvate + Acetaldehyde. Acetaldehyde + Pyruvate <=> 4-Hydroxy-2-oxopentanoate (R00750, EC 4.1.3.39). Catalysed by 4-hydroxy 2-oxovalerate aldolase: LCQ47_00605.
2-Hydroxy-5-methyl-cis,cis-muconate <=> 2-Oxo-5-methyl-cis-muconate (R05389, EC 5.3.2.6). Catalysed by 4-oxalocrotonate tautomerase: LCQ47_00800.
Acetyl-CoA <=> Pyruvate. 2 Reduced ferredoxin + Acetyl-CoA + CO2 + 2 H+ <=> 2 Oxidized ferredoxin + Pyruvate + CoA (R01196, EC 1.2.7.1). Catalysed by pyruvate-ferredoxin/flavodoxin oxidoreductase: nifJ (LCQ47_00420), nifJ (LCQ47_04750), nifJ (LCQ47_09380).
Acetyl-CoA <=> Pyruvate. Pyruvate + CoA + Oxidized flavodoxin <=> Acetyl-CoA + CO2 + Reduced flavodoxin (R10866, EC 1.2.8.1). Catalysed by pyruvate-ferredoxin/flavodoxin oxidoreductase: nifJ.
Pyruvate <=> Phosphoenolpyruvate. ATP + Pyruvate + H2O <=> AMP + Phosphoenolpyruvate + Orthophosphate (R00199, EC 2.7.9.2). Catalysed by pyruvate, water dikinase: ppsA (LCQ47_10320).
Pyruvate <=> Oxaloacetate. ATP + Pyruvate + HCO3- <=> ADP + Orthophosphate + Oxaloacetate (R00344, EC 6.4.1.1). Catalysed by pyruvate carboxylase: LCQ47_10415.
(R)-2-Hydroxybutane-1,2,4-tricarboxylate <=> (Z)-But-1-ene-1,2,4-tricarboxylate. (R)-2-Hydroxybutane-1,2,4-tricarboxylate <=> (Z)-But-1-ene-1,2,4-tricarboxylate + H2O (R03444, EC 4.2.1.114). Catalysed by methanogen homoaconitase large subunit: LCQ47_06430.
(Z)-But-1-ene-1,2,4-tricarboxylate <=> Homoisocitrate. Homoisocitrate <=> (Z)-But-1-ene-1,2,4-tricarboxylate + H2O (R04371, EC 4.2.1.114). Catalysed by methanogen homoaconitase large subunit: LCQ47_06430.
(R)-2-Hydroxybutane-1,2,4-tricarboxylate <=> Homoisocitrate (R09720, EC 4.2.1.114). Catalysed by methanogen homoaconitase large subunit: LCQ47_06430.
(R)-(Homo)2-citrate <=> cis-(Homo)2-aconitate. (R)-(Homo)2-citrate <=> cis-(Homo)2-aconitate + H2O (R10392, EC 4.2.1.114). Catalysed by methanogen homoaconitase large subunit: LCQ47_06430.
cis-(Homo)2-aconitate <=> (-)-threo-Iso(homo)2-citrate. cis-(Homo)2-aconitate + H2O <=> (-)-threo-Iso(homo)2-citrate (R10393, EC 4.2.1.114). Catalysed by methanogen homoaconitase large subunit: LCQ47_06430.
(R)-(Homo)2-citrate <=> (-)-threo-Iso(homo)2-citrate (R10391, EC 4.2.1.114). Catalysed by methanogen homoaconitase large subunit: LCQ47_06430.
(R)-(Homo)3-citrate <=> cis-(Homo)3-aconitate. (R)-(Homo)3-citrate <=> cis-(Homo)3-aconitate + H2O (R10395, EC 4.2.1.114). Catalysed by methanogen homoaconitase large subunit: LCQ47_06430.
cis-(Homo)3-aconitate <=> (-)-threo-Iso(homo)3-citrate. cis-(Homo)3-aconitate + H2O <=> (-)-threo-Iso(homo)3-citrate (R10396, EC 4.2.1.114). Catalysed by methanogen homoaconitase large subunit: LCQ47_06430.
(R)-(Homo)3-citrate <=> (-)-threo-Iso(homo)3-citrate (R10394, EC 4.2.1.114). Catalysed by methanogen homoaconitase large subunit: LCQ47_06430.
(R)-3-Hydroxybutanoyl-CoA <=> Crotonoyl-CoA. (R)-3-Hydroxybutanoyl-CoA <=> Crotonoyl-CoA + H2O (R03027, EC 4.2.1.55). Catalysed by 3-hydroxybutyryl-CoA dehydratase: LCQ47_08920.
2-Oxoglutarate <=> L-Glutamate. L-Glutamate + NADP+ + H2O <=> 2-Oxoglutarate + Ammonia + NADPH + H+ (R00248, EC 1.4.1.13, 1.4.1.4). Catalysed by glutamate dehydrogenase (NADP+): gdhA (LCQ47_06065); glutamate synthase (NADPH) large chain: gltB (LCQ47_09095); glutamate synthase (NADPH) small chain: LCQ47_06375.
